A KEGG organism pathway
Organism: Mycobacteroides abscessus subsp. bolletii 50594 (Prokaryotes > Bacteria > Actinomycetota > Mycobacteroides)
The steps and any description are KEGG's general ones. This genome's genes are matched to them by orthology.

Reactions:
* di-trans,poly-cis-Undecaprenyl diphosphate => di-trans,poly-cis-Undecaprenyl phosphate. di-trans,poly-cis-Undecaprenyl diphosphate + H2O <=> di-trans,poly-cis-Undecaprenyl phosphate + Orthophosphate (R05627, EC 3.6.1.27). Catalysed by undecaprenyl-diphosphatase: MASS_2031, MASS_2372.
* UDP-N-acetyl-D-glucosamine + di-trans,poly-cis-Undecaprenyl phosphate => N-Acetyl-alpha-D-glucosaminyl-diphospho-ditrans,octacis-undecaprenol. UDP-N-acetyl-D-glucosamine + di-trans,poly-cis-Undecaprenyl phosphate <=> N-Acetyl-alpha-D-glucosaminyl-diphospho-ditrans,octacis-undecaprenol + UMP (R12859, EC 2.7.8.33). Catalysed by UDP-GlcNAc:undecaprenyl-phosphate/decaprenyl-phosphate GlcNAc-1-phosphate transferase: MASS_1437.

The pathway described above: Teichoic acid biosynthesis - Mycobacteroides abscessus subsp. bolletii 50594
KEGG pathway mabb00552
Class: Metabolism > Glycan biosynthesis and metabolism
